A KEGG organism pathway
Organism: Microcystis sp. MC19 (Prokaryotes > Bacteria > Cyanobacteriota > Microcystis)
The steps and any description are KEGG's general ones. This genome's genes are matched to them by orthology.
Only part of this genome's gene assignments is listed here.

Reactions:
- Acetaldehyde => Acetyl-CoA. Acetaldehyde + CoA + NAD+ <=> Acetyl-CoA + NADH + H+ (R00228, EC 1.2.1.10). Catalysed by acetaldehyde dehydrogenase / alcohol dehydrogenase: B5D77_06675.
- 1-Hydroxymethylnaphthalene => 1-Naphthaldehyde. 1-Hydroxymethylnaphthalene + NAD+ <=> 1-Naphthaldehyde + NADH + H+ (R06917, EC 1.1.1.1). Catalysed by S-(hydroxymethyl)glutathione dehydrogenase / alcohol dehydrogenase: B5D77_05265; acetaldehyde dehydrogenase / alcohol dehydrogenase: B5D77_06675.
- (2-Naphthyl)methanol => 2-Naphthaldehyde. (2-Naphthyl)methanol + NAD+ <=> 2-Naphthaldehyde + NADH + H+ (R06927, EC 1.1.1.1). Catalysed by S-(hydroxymethyl)glutathione dehydrogenase / alcohol dehydrogenase: B5D77_05265; acetaldehyde dehydrogenase / alcohol dehydrogenase: B5D77_06675.

Name of this pathway: Degradation of aromatic compounds - Microcystis sp. MC19
KEGG pathway miq01220
Class: Pathway map
